NAD metabolism in Staphylococcus aureus M0364
Subsystem of AGORA2 Staphylococcus aureus M0364, a genome-scale metabolic model of Staphylococcus aureus M0364, version 2.01. It holds 10 reactions and 8 genes.

1. NAD Kinase (NADK), EC 2.7.1.23
   ATP + Nicotinamide adenine dinucleotide => ADP + proton + Nicotinamide adenine dinucleotide phosphate  (cytosol)
   Genes: SYU_RS08605
   Rhea 18632; KEGG R00104; MetaNetX MNXR101882

2. NAD kinase (dTTP) (NADK2), EC 2.7.1.23
   dTTP + Nicotinamide adenine dinucleotide => dTDP + proton + Nicotinamide adenine dinucleotide phosphate  (cytosol)
   Genes: SYU_RS08605
   MetaNetX MNXR94325

3. Purine-Nucleoside Phosphorylase (PNP), EC 2.4.2.-, 2.4.2.1
   hydrogenphosphate + N-Ribosylnicotinamide <=> proton + Nicotinamide + alpha-D-Ribose 1-phosphate  (cytosol)
   Genes: SYU_RS14440 or SYU_RS04480
   KEGG R02294; MetaNetX MNXR103048

4. nicotinamidase (NNAM), EC 3.5.1.19
   Water + Nicotinamide => Nicotinate + Ammonium  (cytosol)
   Genes: SYU_RS13460
   MetaNetX MNXR83458

5. NAPRTase (NAPRT), EC 2.4.2.11
   proton + Nicotinate + 5-Phospho-alpha-D-ribose 1-diphosphate => Nicotinate D-ribonucleotide + Diphosphate  (cytosol)
   Genes: SYU_RS13435
   MetaNetX MNXR101910

6. Nicotinate-Nucleotide Adenylyltransferase (NNATr), EC 2.7.7.1, 2.7.7.18
   ATP + proton + Nicotinate D-ribonucleotide => Deamino-NAD+ + Diphosphate  (cytosol)
   Genes: 1157026.3.1499_4.peg
   Rhea 22863; KEGG R03005; MetaNetX MNXR101978

7. NAD synthase (nh3) (NADS1), EC 6.3.1.5, 6.3.5.1
   ATP + Deamino-NAD+ + Ammonium => AMP + proton + Nicotinamide adenine dinucleotide + Diphosphate  (cytosol)
   Genes: 1157026.3.1856.peg
   Rhea 21191; KEGG R00189; MetaNetX MNXR101897

8. Nicotinate-nucleotide dimethylbenzimidazole phosphoribosyltransferase (NNDMBRT), EC 2.4.2.21
   5,6-Dimethylbenzimidazole + Nicotinate D-ribonucleotide => N1-(5-Phospho-alpha-D-ribosyl)-5,6-dimethylbenzimidazole + proton + Nicotinate  (cytosol)
   MetaNetX MNXR3837

9. nucleotide phosphatase (NP1_r), EC 2.4.2.1
   proton + Nicotinate + alpha-D-Ribose 1-phosphate <=> Nicotinate D-ribonucleoside + hydrogenphosphate  (cytosol)
   Genes: SYU_RS04480 or SYU_RS14440
   MetaNetX MNXR3856

10. Nicotinate D-Ribonucleotide Phosphohydrolase (NT5C), EC 3.1.3.-, 3.1.3.5
   Water + Nicotinate D-ribonucleotide => Nicotinate D-ribonucleoside + hydrogenphosphate  (cytosol)
   Genes: SYU_RS17370
   Rhea 30938; KEGG R03346; MetaNetX MNXR102027

Genes: SYU_RS08605, 1157026.3.1856.peg, SYU_RS13435, SYU_RS13460, 1157026.3.1499_4.peg, SYU_RS04480, SYU_RS14440, SYU_RS17370